Lactobacillus parabuchneri strain FAM21731 (Tjmoutinho/Lactobacillus): superpathway of chorismate metabolism
Organism: Lentilactobacillus parabuchneri
3 reactions and 1 gene.
The model file names no subsystems; reactions are grouped by the subsystem or pathway that their identifiers have in BiGG, VMH, KEGG or MetaCyc, so a group may be only a fragment of its pathway.

1. GTP 7,8-8,9-dihydrolase (rxn00299_c), EC 3.5.4.16
   H2O + GTP → Formate + H+ + 7,8-Dihydroneopterin 3'-triphosphate  (cytosol)
   Genes: 152331_._16_._peg_._2288

2. 1,4-dihydroxy-2-naphthoate octaprenyltransferase (rxn08333_c), EC 2.5.1.74
   1-4-Dihydroxy-2-naphthoate + Farnesylfarnesylgeraniol → CO2 + PPi + 2-Demethylmenaquinol 8  (cytosol)

3. S-adenosylmethione:2-demthylmenaquinole methyltransferase (menaquinone 8) (rxn08130_c), EC 2.1.1.163
   S-Adenosyl-L-methionine + 2-Demethylmenaquinol 8 → S-Adenosyl-homocysteine + H+ + Menaquinol 8  (cytosol)